Pathway: Lysine degradation - Colwellia sp. PAMC 20917
KEGG pathway coz00310
Organism: Colwellia sp. PAMC 20917 (Prokaryotes > Bacteria > other Gammaproteobacteria > Colwellia)
Genes are placed on KEGG's reference pathway by orthology. The organism may not use every step.
Class: Metabolism > Amino acid metabolism

Reactions:
* Glutaryl-CoA => Crotonoyl-CoA. Glutaryl-CoA + Electron-transferring flavoprotein <=> Crotonoyl-CoA + Reduced electron-transferring flavoprotein + CO2 (R02488, EC 1.3.8.6). Catalysed by glutaryl-CoA dehydrogenase: A3Q34_12165, A3Q34_17630, A3Q34_19115.
* Crotonoyl-CoA => (S)-3-Hydroxybutanoyl-CoA. (S)-3-Hydroxybutanoyl-CoA <=> Crotonoyl-CoA + H2O (R03026, EC 4.2.1.17). Catalysed by 3-hydroxyacyl-CoA dehydrogenase / enoyl-CoA hydratase / 3-hydroxybutyryl-CoA epimerase: fadJ (A3Q34_14950); 3-hydroxyacyl-CoA dehydrogenase / enoyl-CoA hydratase / 3-hydroxybutyryl-CoA epimerase / enoyl-CoA isomerase: fadB (A3Q34_08220).
* (S)-3-Hydroxybutanoyl-CoA <=> Acetoacetyl-CoA. (S)-3-Hydroxybutanoyl-CoA + NAD+ <=> Acetoacetyl-CoA + NADH + H+ (R01975, EC 1.1.1.35). Catalysed by 3-hydroxyacyl-CoA dehydrogenase / enoyl-CoA hydratase / 3-hydroxybutyryl-CoA epimerase: fadJ; 3-hydroxyacyl-CoA dehydrogenase / enoyl-CoA hydratase / 3-hydroxybutyryl-CoA epimerase / enoyl-CoA isomerase: fadB.
* Acetoacetyl-CoA => Acetyl-CoA. 2 Acetyl-CoA <=> CoA + Acetoacetyl-CoA (R00238, EC 2.3.1.9). Catalysed by acetyl-CoA C-acetyltransferase: A3Q34_16585.
* (R)-2-Hydroxyglutarate <=> 2-Oxoglutarate (R13036, EC 1.1.-.-). Catalysed by (R)-2-hydroxyglutarate dehydrogenase: A3Q34_00905.
* [Dihydrolipoyllysine-residue succinyltransferase] S-glutaryldihydrolipoyllysine => Glutaryl-CoA. Glutaryl-CoA + Enzyme N6-(dihydrolipoyl)lysine <=> CoA + [Dihydrolipoyllysine-residue succinyltransferase] S-glutaryldihydrolipoyllysine (R02571, EC 2.3.1.61). Catalysed by 2-oxoglutarate dehydrogenase E2 component (dihydrolipoamide succinyltransferase): A3Q34_15660.
* Enzyme N6-(dihydrolipoyl)lysine => Enzyme N6-(lipoyl)lysine. Enzyme N6-(dihydrolipoyl)lysine + NAD+ <=> Enzyme N6-(lipoyl)lysine + NADH + H+ (R07618, EC 1.8.1.4). Catalysed by dihydrolipoyl dehydrogenase: A3Q34_13390.
* 4-Trimethylammoniobutanal => 4-Trimethylammoniobutanoate. 4-Trimethylammoniobutanal + NAD+ + H2O <=> 4-Trimethylammoniobutanoate + NADH + H+ (R03283, EC 1.2.1.3). Catalysed by aldehyde dehydrogenase (NAD+): A3Q34_02425, A3Q34_17635.
